Path2Models BMID000000140962: Glyoxylate and dicarboxylate metabolism
Organism: Geobacter uraniireducens (strain Rf4)
28 reactions and 45 genes.
The model assigns no subsystems; reactions are grouped by the KEGG pathway of their KEGG reaction, so a group may be only a fragment of its pathway. Arrows are two-way because the pipeline did not curate directions.

- H2O + cis-aconitate(3-) ⇌ isocitrate(3-) in the intracellular. isocitrate hydro-lyase (cis-aconitate-forming) (EC 4.2.1.3), encoded by Gura_1265 or Gura_1939.
- H2O + cis-aconitate(3-) ⇌ citrate in the intracellular. citrate hydro-lyase (cis-aconitate-forming) (EC 4.2.1.3, 4.2.1.4), encoded by Gura_1265 or Gura_1939 or MetaCyc_GI6A_1285_MONOMER or MetaCyc_GI6A_1963_MONOMER.
- H2O + acetyl-CoA(4-) + oxaloacetate ⇌ H(+) + CoA + citrate in the intracellular. acetyl-CoA:oxaloacetate C-acetyltransferase (thioester-hydrolysing) (EC 2.3.3.1, 2.3.3.3, 4.1.3.7), encoded by Gura_1576 or MetaCyc_GI6A_1597_MONOMER.
- CoA + acetoacetyl-CoA(4-) ⇌ 2 acetyl-CoA(4-) in the intracellular. Acetyl-CoA:acetyl-CoA C-acetyltransferase (EC 2.3.1.16, 2.3.1.9), encoded by Gura_3043.
- H2O + acetyl-CoA(4-) + glyoxylate ⇌ H(+) + CoA + (S)-malate in the intracellular. acetyl-CoA:glyoxylate C-acetyltransferase (thioester-hydrolysing, carboxymethyl-forming) (EC 2.3.3.9, 4.1.3.2), no gene assigned.
- H(+) + NADH(2-) + oxaloacetate ⇌ NAD(+) + (S)-malate in the intracellular. (S)-malate:NAD+ oxidoreductase (EC 1.1.1.299, 1.1.1.37, 1.1.1.38), encoded by Gura_2193 or MetaCyc_GI6A_3168_MONOMER.
- H(+) + NADH(2-) + 3-hydroxypyruvate ⇌ D-glycerate + NAD(+) in the intracellular. D-Glycerate:NAD+ 2-oxidoreductase (EC 1.1.1.26, 1.1.1.29, 1.1.1.79, 1.1.1.81), encoded by Gura_2789.
- H(+) + NADH(2-) + 2-hydroxy-3-oxopropanoate ⇌ D-glycerate + NAD(+) in the intracellular. (R)-Glycerate:NAD+ oxidoreductase (EC 1.1.1.-, 1.1.1.60), encoded by Gura_0588 or Gura_2805.
- H(+) + 2-hydroxy-3-oxopropanoate + NADPH ⇌ D-glycerate + NADP(+) in the intracellular. (R)-Glycerate:NADP+ oxidoreductase (EC 1.1.1.60), encoded by Gura_0588 or Gura_2805 or MetaCyc_GI6A_595_MONOMER or MetaCyc_GI6A_2848_MONOMER.
- H(+) + 3-hydroxypyruvate + NADPH ⇌ D-glycerate + NADP(+) in the intracellular. D-Glycerate:NADP+ 2-oxidoreductase (EC 1.1.1.79, 1.1.1.81, 1.1.1.92), encoded by Gura_2789.
- H(+) + NADPH + glyoxylate ⇌ glycolate + NADP(+) in the intracellular. glycolate:NADP+ oxidoreductase (EC 1.1.1.26, 1.1.1.79), encoded by Gura_0648 or Gura_0649 or Gura_2198 or Gura_2199 or Gura_2789.
- hydrogen peroxide + glyoxylate ⇌ glycolate + dioxygen in the intracellular. Glycolate:oxygen 2-oxidoreductase (EC 1.1.3.-, 1.1.3.15), encoded by Gura_0648 or Gura_0649 or Gura_2198 or Gura_2199 or Gura_2789.
- H2O + 2-phosphonatoglycolate(3-) ⇌ glycolate + phosphate in the intracellular. 2-Phosphoglycolate phosphohydrolase (EC 3.1.3.18), encoded by Gura_3122.
- H(+) + NADH(2-) + glyoxylate ⇌ glycolate + NAD(+) in the intracellular. Glycolate:NAD+ oxidoreductase (EC 1.1.1.26, 1.1.1.29, 1.1.1.79), encoded by Gura_2789 or Gura_0648 or Gura_0649 or Gura_2198 or Gura_2199.
- AH2 + glyoxylate ⇌ glycolate + an oxidized electron acceptor in the intracellular. glycolate:acceptor 2-oxidoreductase (EC 1.1.99.14), encoded by Gura_0648 or Gura_0649 or Gura_2198 or Gura_2199 or Gura_2789.
- formate + NAD(+) ⇌ NADH(2-) + CO(2) in the intracellular. Formate:NAD+ oxidoreductase (EC 1.2.1.2), encoded by Gura_3372 or Gura_3374 or Gura_3387 or Gura_3388 or Gura_3640 or MetaCyc_GI6A_3420_MONOMER or MetaCyc_GI6A_3436_MONOMER or MetaCyc_GI6A_1305_MONOMER.
- glycine + (6S)-5,6,7,8-tetrahydrofolate + NAD(+) ⇌ NADH(2-) + CO(2) + NH4(+) + (6R)-5,10-methylenetetrahydrofolate in the intracellular. glycine synthase (EC 1.4.4.2, 1.8.1.4, 2.1.2.10), encoded by Gura_0338 or Gura_1827 or Gura_0339 or MetaCyc_GI6A_1284_MONOMER.
- H(+) + CO(2) + ferrocytochrome b1 ⇌ formate + ferricytochrome b1 in the intracellular. Formate:ferricytochrome-b1 oxidoreductase (EC 1.2.2.1), encoded by MetaCyc_GI6A_3420_MONOMER or MetaCyc_GI6A_3436_MONOMER.
- H(+) + L-kynurenine zwitterion + formate ⇌ N-formyl-L-kynurenine zwitterion + H2O in the intracellular. N-Formyl-L-kynurenine amidohydrolase (EC 3.5.1.9), encoded by Gura_0174.
- H2O + 10-formyltetrahydrofolate(2-) ⇌ H(+) + formate + (6S)-5,6,7,8-tetrahydrofolate in the intracellular. 10-Formyltetrahydrofolate amidohydrolase (EC 3.5.1.10), no gene assigned.
- (6R)-5,10-methylenetetrahydrofolate + H2O + glycine ⇌ L-serine + (6S)-5,6,7,8-tetrahydrofolate in the intracellular. 5,10-Methylenetetrahydrofolate:glycine hydroxymethyltransferase (EC 2.1.2.1), encoded by Gura_1881 or Gura_0339 or MetaCyc_GI6A_1902_MONOMER.
- L-serine + glyoxylate ⇌ glycine + 3-hydroxypyruvate in the intracellular. L-Serine:glyoxylate aminotransferase (EC 2.6.1.45), encoded by Gura_1881.
- H(+) + L-glutamine zwitterion + ADP + phosphate ⇌ NH4(+) + ATP + L-glutamate in the intracellular. L-Glutamate:ammonia ligase (ADP-forming) (EC 6.3.1.2), encoded by Gura_2228 or MetaCyc_GI6A_2259_MONOMER.
- 2 H(+) + 2 reduced ferredoxin + 2-oxoglutarate + L-glutamine zwitterion ⇌ 2 oxidized ferredoxin + 2 L-glutamate in the intracellular. L-glutamate:ferredoxin oxidoreductase (transaminating) (EC 1.4.7.1), encoded by MetaCyc_GI6A_2528_MONOMER or MetaCyc_GI6A_400_MONOMER.
- succinyl-CoA(5-) ⇌ (R)-methylmalonyl-CoA(5-) in the intracellular. (R)-Methylmalonyl-CoA CoA-carbonylmutase (EC 5.4.99.2), encoded by Gura_0654 or Gura_1342 or Gura_2026 or Gura_3481 or Gura_3482.
- (R)-methylmalonyl-CoA(5-) ⇌ (S)-methylmalonyl-CoA(5-) in the intracellular. Methylmalonyl-CoA epimerase (EC 5.1.99.1), encoded by Gura_0655.
- H2O + crotonoyl-CoA(4-) ⇌ (R)-3-hydroxybutanoyl-CoA(4-) in the intracellular. (3R)-3-Hydroxybutanoyl-CoA hydro-lyase (EC 1.1.1.36, 4.2.1.55), encoded by Gura_3041.
- (2S)-ethylmalonyl-CoA ⇌ (S)-ethylmalonyl-CoA in the intracellular. (2S)-ethylmalonyl-CoA epimerase (EC 5.1.99.1), encoded by Gura_0655.

Genes: Gura_1265, Gura_1939, MetaCyc_GI6A_1285_MONOMER, MetaCyc_GI6A_1963_MONOMER, Gura_1576, MetaCyc_GI6A_1597_MONOMER, Gura_2193, MetaCyc_GI6A_3168_MONOMER, Gura_3043, Gura_2228, MetaCyc_GI6A_2259_MONOMER, Gura_2789, Gura_1881, Gura_0339, MetaCyc_GI6A_1902_MONOMER, Gura_0654, Gura_1342, Gura_2026, Gura_3481, Gura_3482, Gura_0655, Gura_0174, Gura_0648, Gura_0649, Gura_2198, Gura_2199, Gura_3372, Gura_3374, Gura_3387, Gura_3388, Gura_3640, MetaCyc_GI6A_3420_MONOMER, MetaCyc_GI6A_3436_MONOMER, MetaCyc_GI6A_1305_MONOMER, Gura_0588, Gura_2805, MetaCyc_GI6A_595_MONOMER, MetaCyc_GI6A_2848_MONOMER, Gura_3122, Gura_3041, Gura_0338, Gura_1827, MetaCyc_GI6A_1284_MONOMER, MetaCyc_GI6A_2528_MONOMER, MetaCyc_GI6A_400_MONOMER